One subsystem of modelKMX_BGL (edkerk/pcSecYeastSpecies), a genome-scale metabolic model of an organism or community that the file does not name: 21465 reactions and 269 genes (part 33 of 97).
The model file names no subsystems; reactions are grouped by the subsystem or pathway that their identifiers have in BiGG, VMH, KEGG or MetaCyc, so a group may be only a fragment of its pathway.

4898. KLMA 90011 OG M1 M9 ERAD misfold sec Kar2p complex
   7 H2O[endoplasmic reticulum] + 7 ATP [endoplasmic reticulum] + KLMA_90011_OG_M1_M9 [endoplasmic reticulum] => 7 H+[endoplasmic reticulum] + 7 phosphate [endoplasmic reticulum] + 7 ADP [endoplasmic reticulum] + KLMA_90011_OG_M1_M9_misf [endoplasmic reticulum]

4899. KLMA_90011_OG_M1_M9_ER demanosylation_s_ERAD3A_sec_Mns1p_complex
   H2O[endoplasmic reticulum] + KLMA_90011_OG_M1_M9_misf_G1 [endoplasmic reticulum] => D-mannose [endoplasmic reticulum] + KLMA_90011_OG_M1_M9_misf_G2 [endoplasmic reticulum]

4900. KLMA_90011_OG_M1_M9_ERNG_FL_NG_Htm1p_Pdi1P complex ER demanosylation
   H2O[endoplasmic reticulum] + KLMA_90011_OG_M1_M9_misf_G2 [endoplasmic reticulum] => D-mannose [endoplasmic reticulum] + KLMA_90011_OG_M1_M9_misf_G3 [endoplasmic reticulum]

4901. KLMA 90011 OG M1 M9 cycle accumulation sec acc kar2p complex
   70 H2O[endoplasmic reticulum] + 70 ATP [endoplasmic reticulum] + KLMA_90011_OG_M1_M9_misf2 [endoplasmic reticulum] => 70 H+[endoplasmic reticulum] + 70 phosphate [endoplasmic reticulum] + 70 ADP [endoplasmic reticulum] + KLMA_90011_OG_M1_M9_misfolding_acc [endoplasmic reticulum]

4902. KLMA 90012 OG M1 ERAD misfold sec Kar2p complex
   2 H2O[endoplasmic reticulum] + 2 ATP [endoplasmic reticulum] + KLMA_90012_OG_M1 [endoplasmic reticulum] => 2 H+[endoplasmic reticulum] + 2 phosphate [endoplasmic reticulum] + 2 ADP [endoplasmic reticulum] + KLMA_90012_OG_M1_misf [endoplasmic reticulum]

4903. KLMA 90012 OG M1 cycle accumulation sec acc kar2p complex
   20 H2O[endoplasmic reticulum] + 20 ATP [endoplasmic reticulum] + KLMA_90012_OG_M1_misf2 [endoplasmic reticulum] => 20 H+[endoplasmic reticulum] + 20 phosphate [endoplasmic reticulum] + 20 ADP [endoplasmic reticulum] + KLMA_90012_OG_M1_misfolding_acc [endoplasmic reticulum]

4904. KLMA_90012_OG_M1_COPII_TransM_ERGL1B_sec_Sec12p_Sar1p_Sec23p_Sec24p_Bet1p_Bos1p_complex Pre budding complex forming for soluble proteins
   H2O[endoplasmic reticulum] + GTP [endoplasmic reticulum] + KLMA_90012_OG_M1 [endoplasmic reticulum] => H+[endoplasmic reticulum] + GDP [endoplasmic reticulum] + phosphate [endoplasmic reticulum] + KLMA_90012_OG_M1_COP_coated [endoplasmic reticulum]

4905. KLMA_90012_OG_M1_COPII_common_ERGLA_Sec12p_Sar1p_Sec23p_Sec24p_Erv29p COPII formation
   KLMA_90012_OG_M1_COP_coated [endoplasmic reticulum] => KLMA 90012 OG M1 COP coated [cytoplasm]

4906. KLMA_90012_OG_M1_COPII_common_ERGLA_Ypt1p_Uso1p_bug1p_Bet3p_Bet5p_Trs20p_Trs23p_Trs31p_Trs33p COPII fusion
   H2O [cytoplasm] + GTP [cytoplasm] + KLMA 90012 OG M1 COP coated [cytoplasm] => H+ [cytoplasm] + phosphate [cytoplasm] + GDP [cytoplasm] + KLMA 90012 OG M1[Golgi] [Golgi]

4907. KLMA_10049_DSB_PDI_BIP_NEFS_complex Formation of folding complex with Kar2ATP and disulfide bond formation
   13 H2O[endoplasmic reticulum] + 13 ATP [endoplasmic reticulum] + KLMA_10049 [endoplasmic reticulum] => 13 H+[endoplasmic reticulum] + 13 phosphate [endoplasmic reticulum] + 13 ADP [endoplasmic reticulum] + KLMA_10049_Kar2ATPcplx [endoplasmic reticulum]

4908. KLMA_10049_DSB_ERNG_FLI_NG_Cwh41p_complex ER Glycan trimming I
   H2O[endoplasmic reticulum] + KLMA_10049_DSB_G3M9 [endoplasmic reticulum] => D-glucose[endoplasmic reticulum] + KLMA_10049_DSB_G2M9 [endoplasmic reticulum]

4909. KLMA_10049_DSB_ERNG_FLII_NG_Rot2p_complex ER Glycan trimming II
   H2O[endoplasmic reticulum] + KLMA_10049_DSB_G2M9 [endoplasmic reticulum] => D-glucose[endoplasmic reticulum] + KLMA_10049_DSB_G1M9 [endoplasmic reticulum]

4910. KLMA_10049_DSB_ERNG_FLIII_NG_Rot2p_complex ER Glycan trimming III
   H2O[endoplasmic reticulum] + KLMA_10049_DSB_G1M9 [endoplasmic reticulum] => D-glucose[endoplasmic reticulum] + KLMA_10049_DSB_M9 [endoplasmic reticulum]

4911. KLMA_10049_DSB_ERNG_FLIV_NG_Mns1p_complex ER demanosylation I
   H2O[endoplasmic reticulum] + KLMA_10049_DSB_M9 [endoplasmic reticulum] => D-mannose [endoplasmic reticulum] + KLMA_10049_DSB_M8 [endoplasmic reticulum]

4912. KLMA_10049_DSB_M8_s_COPII_normal_ERGL1A_sec_Sec12p_Sar1p_Sec23p_Sec24p_Erv29p_Bet1p_Bos1p_complex Pre budding complex forming for soluble proteins
   H2O[endoplasmic reticulum] + GTP [endoplasmic reticulum] + KLMA_10049_DSB_M8 [endoplasmic reticulum] => H+[endoplasmic reticulum] + GDP [endoplasmic reticulum] + phosphate [endoplasmic reticulum] + KLMA_10049_DSB_M8_COP_coated [endoplasmic reticulum]

4913. KLMA_10049_DSB_M8_COPII_common_ERGLA_Sec12p_Sar1p_Sec23p_Sec24p_Erv29p COPII formation
   KLMA_10049_DSB_M8_COP_coated [endoplasmic reticulum] => KLMA 10049 DSB M8 COP coated [cytoplasm]

4914. KLMA_10049_DSB_M8_COPII_common_ERGLA_Ypt1p_Uso1p_bug1p_Bet3p_Bet5p_Trs20p_Trs23p_Trs31p_Trs33p COPII fusion
   H2O [cytoplasm] + GTP [cytoplasm] + KLMA 10049 DSB M8 COP coated [cytoplasm] => H+ [cytoplasm] + phosphate [cytoplasm] + GDP [cytoplasm] + KLMA 10049 DSB M8[Golgi] [Golgi]

4915. KLMA 10049 DSB M9 ERAD misfold sec Kar2p complex
   13 H2O[endoplasmic reticulum] + 13 ATP [endoplasmic reticulum] + KLMA_10049_DSB_M9 [endoplasmic reticulum] => 13 H+[endoplasmic reticulum] + 13 phosphate [endoplasmic reticulum] + 13 ADP [endoplasmic reticulum] + KLMA_10049_DSB_M9_misf [endoplasmic reticulum]

4916. KLMA 10094 ERAD misfold sec Kar2p complex
   9 H2O[endoplasmic reticulum] + 9 ATP [endoplasmic reticulum] + KLMA_10094 [endoplasmic reticulum] => 9 H+[endoplasmic reticulum] + 9 phosphate [endoplasmic reticulum] + 9 ADP [endoplasmic reticulum] + KLMA_10094_misf [endoplasmic reticulum]

4917. KLMA 10094 cycle accumulation sec acc kar2p complex
   90 H2O[endoplasmic reticulum] + 90 ATP [endoplasmic reticulum] + KLMA_10094_misf2 [endoplasmic reticulum] => 90 H+[endoplasmic reticulum] + 90 phosphate [endoplasmic reticulum] + 90 ADP [endoplasmic reticulum] + KLMA_10094_misfolding_acc [endoplasmic reticulum]

4918. KLMA_10094_COPII_TransM_ERGL1B_sec_Sec12p_Sar1p_Sec23p_Sec24p_Bet1p_Bos1p_complex Pre budding complex forming for soluble proteins
   H2O[endoplasmic reticulum] + GTP [endoplasmic reticulum] + KLMA_10094 [endoplasmic reticulum] => H+[endoplasmic reticulum] + GDP [endoplasmic reticulum] + phosphate [endoplasmic reticulum] + KLMA_10094_COP_coated [endoplasmic reticulum]

4919. KLMA_10094_COPII_common_ERGLA_Sec12p_Sar1p_Sec23p_Sec24p_Erv29p COPII formation
   KLMA_10094_COP_coated [endoplasmic reticulum] => KLMA 10094 COP coated [cytoplasm]

4920. KLMA_10094_COPII_common_ERGLA_Ypt1p_Uso1p_bug1p_Bet3p_Bet5p_Trs20p_Trs23p_Trs31p_Trs33p COPII fusion
   H2O [cytoplasm] + GTP [cytoplasm] + KLMA 10094 COP coated [cytoplasm] => H+ [cytoplasm] + phosphate [cytoplasm] + GDP [cytoplasm] + KLMA_10094[Golgi] [Golgi]

4921. KLMA 10371 ERAD misfold sec Kar2p complex
   10 H2O[endoplasmic reticulum] + 10 ATP [endoplasmic reticulum] + KLMA_10371 [endoplasmic reticulum] => 10 H+[endoplasmic reticulum] + 10 phosphate [endoplasmic reticulum] + 10 ADP [endoplasmic reticulum] + KLMA_10371_misf [endoplasmic reticulum]

4922. KLMA 10371 cycle accumulation sec acc kar2p complex
   100 H2O[endoplasmic reticulum] + 100 ATP [endoplasmic reticulum] + KLMA_10371_misf2 [endoplasmic reticulum] => 100 H+[endoplasmic reticulum] + 100 phosphate [endoplasmic reticulum] + 100 ADP [endoplasmic reticulum] + KLMA_10371_misfolding_acc [endoplasmic reticulum]

4923. KLMA_10371_COPII_TransM_ERGL1B_sec_Sec12p_Sar1p_Sec23p_Sec24p_Bet1p_Bos1p_complex Pre budding complex forming for soluble proteins
   H2O[endoplasmic reticulum] + GTP [endoplasmic reticulum] + KLMA_10371 [endoplasmic reticulum] => H+[endoplasmic reticulum] + GDP [endoplasmic reticulum] + phosphate [endoplasmic reticulum] + KLMA_10371_COP_coated [endoplasmic reticulum]

4924. KLMA_10371_COPII_common_ERGLA_Sec12p_Sar1p_Sec23p_Sec24p_Erv29p COPII formation
   KLMA_10371_COP_coated [endoplasmic reticulum] => KLMA 10371 COP coated [cytoplasm]

4925. KLMA_10371_COPII_common_ERGLA_Ypt1p_Uso1p_bug1p_Bet3p_Bet5p_Trs20p_Trs23p_Trs31p_Trs33p COPII fusion
   H2O [cytoplasm] + GTP [cytoplasm] + KLMA 10371 COP coated [cytoplasm] => H+ [cytoplasm] + phosphate [cytoplasm] + GDP [cytoplasm] + KLMA_10371[Golgi] [Golgi]

4926. KLMA 10441 ERAD misfold sec Kar2p complex
   5 H2O[endoplasmic reticulum] + 5 ATP [endoplasmic reticulum] + KLMA_10441 [endoplasmic reticulum] => 5 H+[endoplasmic reticulum] + 5 phosphate [endoplasmic reticulum] + 5 ADP [endoplasmic reticulum] + KLMA_10441_misf [endoplasmic reticulum]

4927. KLMA_80337_GPI_the luminal part of the protein is attached to a GPI anchor via a phosphoethanolaminethe luminal part of the protein is attached to a GPI anchor via a phosphoethanolamine_GPIR_complex
   6-O-2-O-((2-aminoethyl)phosphoryl)-alpha-D-mannosyl-(1-2)-{alpha-D-mannosyl-2-O-((2-aminoethyl)phosphoryl)-(1-2)-alpha-D-mannosyl-(1-6)-2-O-((2-aminoethyl)phosphoryl)-alpha-D-mannosyl-(1-4)-alpha-D-glucosaminyl}-O-acyl-1-phosphatidyl-1D-myo-inositol [endoplasmic reticulum] + KLMA_80337 [endoplasmic reticulum] => H2O[endoplasmic reticulum] + KLMA_80337_GPI_G1 [endoplasmic reticulum]

4928. KLMA_80337_GPI_removes the acyl chain from the inositol_Bst1p
   KLMA_80337_GPI_G1 [endoplasmic reticulum] => palmitate [endoplasmic reticulum membrane] + KLMA_80337_GPI_G2 [endoplasmic reticulum]

4929. KLMA 10441 cycle accumulation sec acc kar2p complex
   50 H2O[endoplasmic reticulum] + 50 ATP [endoplasmic reticulum] + KLMA_10441_misf2 [endoplasmic reticulum] => 50 H+[endoplasmic reticulum] + 50 phosphate [endoplasmic reticulum] + 50 ADP [endoplasmic reticulum] + KLMA_10441_misfolding_acc [endoplasmic reticulum]

4930. KLMA_10441_COPII_TransM_ERGL1B_sec_Sec12p_Sar1p_Sec23p_Sec24p_Bet1p_Bos1p_complex Pre budding complex forming for soluble proteins
   H2O[endoplasmic reticulum] + GTP [endoplasmic reticulum] + KLMA_10441 [endoplasmic reticulum] => H+[endoplasmic reticulum] + GDP [endoplasmic reticulum] + phosphate [endoplasmic reticulum] + KLMA_10441_COP_coated [endoplasmic reticulum]

4931. KLMA_10441_COPII_common_ERGLA_Sec12p_Sar1p_Sec23p_Sec24p_Erv29p COPII formation
   KLMA_10441_COP_coated [endoplasmic reticulum] => KLMA 10441 COP coated [cytoplasm]

4932. KLMA_10441_COPII_common_ERGLA_Ypt1p_Uso1p_bug1p_Bet3p_Bet5p_Trs20p_Trs23p_Trs31p_Trs33p COPII fusion
   H2O [cytoplasm] + GTP [cytoplasm] + KLMA 10441 COP coated [cytoplasm] => H+ [cytoplasm] + phosphate [cytoplasm] + GDP [cytoplasm] + KLMA_10441[Golgi] [Golgi]

4933. KLMA 10448 ERAD misfold sec Kar2p complex
   5 H2O[endoplasmic reticulum] + 5 ATP [endoplasmic reticulum] + KLMA_10448 [endoplasmic reticulum] => 5 H+[endoplasmic reticulum] + 5 phosphate [endoplasmic reticulum] + 5 ADP [endoplasmic reticulum] + KLMA_10448_misf [endoplasmic reticulum]

4934. KLMA 10448 cycle accumulation sec acc kar2p complex
   50 H2O[endoplasmic reticulum] + 50 ATP [endoplasmic reticulum] + KLMA_10448_misf2 [endoplasmic reticulum] => 50 H+[endoplasmic reticulum] + 50 phosphate [endoplasmic reticulum] + 50 ADP [endoplasmic reticulum] + KLMA_10448_misfolding_acc [endoplasmic reticulum]

4935. KLMA_10448_COPII_TransM_ERGL1B_sec_Sec12p_Sar1p_Sec23p_Sec24p_Bet1p_Bos1p_complex Pre budding complex forming for soluble proteins
   H2O[endoplasmic reticulum] + GTP [endoplasmic reticulum] + KLMA_10448 [endoplasmic reticulum] => H+[endoplasmic reticulum] + GDP [endoplasmic reticulum] + phosphate [endoplasmic reticulum] + KLMA_10448_COP_coated [endoplasmic reticulum]

4936. KLMA_10448_COPII_common_ERGLA_Sec12p_Sar1p_Sec23p_Sec24p_Erv29p COPII formation
   KLMA_10448_COP_coated [endoplasmic reticulum] => KLMA 10448 COP coated [cytoplasm]

4937. KLMA_10448_COPII_common_ERGLA_Ypt1p_Uso1p_bug1p_Bet3p_Bet5p_Trs20p_Trs23p_Trs31p_Trs33p COPII fusion
   H2O [cytoplasm] + GTP [cytoplasm] + KLMA 10448 COP coated [cytoplasm] => H+ [cytoplasm] + phosphate [cytoplasm] + GDP [cytoplasm] + KLMA_10448[Golgi] [Golgi]

4938. KLMA_10478_ERNG_FLI_NG_Cwh41p_complex ER Glycan trimming I
   2 H2O[endoplasmic reticulum] + KLMA_10478_G3M9 [endoplasmic reticulum] => 2 D-glucose[endoplasmic reticulum] + KLMA_10478_G2M9 [endoplasmic reticulum]

4939. KLMA_10478_ERNG_FLII_NG_Rot2p_complex ER Glycan trimming II
   2 H2O[endoplasmic reticulum] + KLMA_10478_G2M9 [endoplasmic reticulum] => 2 D-glucose[endoplasmic reticulum] + KLMA_10478_G1M9 [endoplasmic reticulum]

4940. KLMA_10478_ERNG_FLIII_NG_Rot2p_complex ER Glycan trimming III
   2 H2O[endoplasmic reticulum] + KLMA_10478_G1M9 [endoplasmic reticulum] => 2 D-glucose[endoplasmic reticulum] + KLMA_10478_M9 [endoplasmic reticulum]

4941. KLMA_10478_ERNG_FLIV_NG_Mns1p_complex ER demanosylation I
   2 H2O[endoplasmic reticulum] + KLMA_10478_M9 [endoplasmic reticulum] => 2 D-mannose [endoplasmic reticulum] + KLMA_10478_M8 [endoplasmic reticulum]

4942. KLMA_10478_M8_COPII_TransM_ERGL1B_sec_Sec12p_Sar1p_Sec23p_Sec24p_Bet1p_Bos1p_complex Pre budding complex forming for soluble proteins
   H2O[endoplasmic reticulum] + GTP [endoplasmic reticulum] + KLMA_10478_M8 [endoplasmic reticulum] => H+[endoplasmic reticulum] + GDP [endoplasmic reticulum] + phosphate [endoplasmic reticulum] + KLMA_10478_M8_COP_coated [endoplasmic reticulum]

4943. KLMA_10478_M8_COPII_common_ERGLA_Sec12p_Sar1p_Sec23p_Sec24p_Erv29p COPII formation
   KLMA_10478_M8_COP_coated [endoplasmic reticulum] => KLMA 10478 M8 COP coated [cytoplasm]

4944. KLMA_10478_M8_COPII_common_ERGLA_Ypt1p_Uso1p_bug1p_Bet3p_Bet5p_Trs20p_Trs23p_Trs31p_Trs33p COPII fusion
   H2O [cytoplasm] + GTP [cytoplasm] + KLMA 10478 M8 COP coated [cytoplasm] => H+ [cytoplasm] + phosphate [cytoplasm] + GDP [cytoplasm] + KLMA 10478 M8[Golgi] [Golgi]

4945. KLMA 10478 M9 ERAD misfold sec Kar2p complex
   16 H2O[endoplasmic reticulum] + 16 ATP [endoplasmic reticulum] + KLMA_10478_M9 [endoplasmic reticulum] => 16 H+[endoplasmic reticulum] + 16 phosphate [endoplasmic reticulum] + 16 ADP [endoplasmic reticulum] + KLMA_10478_M9_misf [endoplasmic reticulum]

4946. KLMA_10478_M9_ER demanosylation_s_ERAD3A_sec_Mns1p_complex
   2 H2O[endoplasmic reticulum] + KLMA_10478_M9_misf_G1 [endoplasmic reticulum] => 2 D-mannose [endoplasmic reticulum] + KLMA_10478_M9_misf_G2 [endoplasmic reticulum]

4947. KLMA_10478_M9_ERNG_FL_NG_Htm1p_Pdi1P complex ER demanosylation
   2 H2O[endoplasmic reticulum] + KLMA_10478_M9_misf_G2 [endoplasmic reticulum] => 2 D-mannose [endoplasmic reticulum] + KLMA_10478_M9_misf_G3 [endoplasmic reticulum]

4948. KLMA 10478 M9 cycle accumulation sec acc kar2p complex
   160 H2O[endoplasmic reticulum] + 160 ATP [endoplasmic reticulum] + KLMA_10478_M9_misf2 [endoplasmic reticulum] => 160 H+[endoplasmic reticulum] + 160 phosphate [endoplasmic reticulum] + 160 ADP [endoplasmic reticulum] + KLMA_10478_M9_misfolding_acc [endoplasmic reticulum]

4949. KLMA_10548_OG_M1_ERNG_FLI_NG_Cwh41p_complex ER Glycan trimming I
   3 H2O[endoplasmic reticulum] + KLMA_10548_OG_M1_G3M9 [endoplasmic reticulum] => 3 D-glucose[endoplasmic reticulum] + KLMA_10548_OG_M1_G2M9 [endoplasmic reticulum]

4950. KLMA_10548_OG_M1_ERNG_FLII_NG_Rot2p_complex ER Glycan trimming II
   3 H2O[endoplasmic reticulum] + KLMA_10548_OG_M1_G2M9 [endoplasmic reticulum] => 3 D-glucose[endoplasmic reticulum] + KLMA_10548_OG_M1_G1M9 [endoplasmic reticulum]

4951. KLMA_10548_OG_M1_ERNG_FLIII_NG_Rot2p_complex ER Glycan trimming III
   3 H2O[endoplasmic reticulum] + KLMA_10548_OG_M1_G1M9 [endoplasmic reticulum] => 3 D-glucose[endoplasmic reticulum] + KLMA_10548_OG_M1_M9 [endoplasmic reticulum]

4952. KLMA_10548_OG_M1_ERNG_FLIV_NG_Mns1p_complex ER demanosylation I
   3 H2O[endoplasmic reticulum] + KLMA_10548_OG_M1_M9 [endoplasmic reticulum] => 3 D-mannose [endoplasmic reticulum] + KLMA_10548_OG_M1_M8 [endoplasmic reticulum]

4953. KLMA_10548_OG_M1_M8_COPII_TransM_ERGL1B_sec_Sec12p_Sar1p_Sec23p_Sec24p_Bet1p_Bos1p_complex Pre budding complex forming for soluble proteins
   H2O[endoplasmic reticulum] + GTP [endoplasmic reticulum] + KLMA_10548_OG_M1_M8 [endoplasmic reticulum] => H+[endoplasmic reticulum] + GDP [endoplasmic reticulum] + phosphate [endoplasmic reticulum] + KLMA_10548_OG_M1_M8_COP_coated [endoplasmic reticulum]

4954. KLMA_10548_OG_M1_M8_COPII_common_ERGLA_Sec12p_Sar1p_Sec23p_Sec24p_Erv29p COPII formation
   KLMA_10548_OG_M1_M8_COP_coated [endoplasmic reticulum] => KLMA 10548 OG M1 M8 COP coated [cytoplasm]

4955. KLMA_10548_OG_M1_M8_COPII_common_ERGLA_Ypt1p_Uso1p_bug1p_Bet3p_Bet5p_Trs20p_Trs23p_Trs31p_Trs33p COPII fusion
   H2O [cytoplasm] + GTP [cytoplasm] + KLMA 10548 OG M1 M8 COP coated [cytoplasm] => H+ [cytoplasm] + phosphate [cytoplasm] + GDP [cytoplasm] + KLMA 10548 OG M1 M8[Golgi] [Golgi]

4956. KLMA 10548 OG M1 M9 ERAD misfold sec Kar2p complex
   24 H2O[endoplasmic reticulum] + 24 ATP [endoplasmic reticulum] + KLMA_10548_OG_M1_M9 [endoplasmic reticulum] => 24 H+[endoplasmic reticulum] + 24 phosphate [endoplasmic reticulum] + 24 ADP [endoplasmic reticulum] + KLMA_10548_OG_M1_M9_misf [endoplasmic reticulum]

4957. KLMA_10548_OG_M1_M9_ER demanosylation_s_ERAD3A_sec_Mns1p_complex
   3 H2O[endoplasmic reticulum] + KLMA_10548_OG_M1_M9_misf_G1 [endoplasmic reticulum] => 3 D-mannose [endoplasmic reticulum] + KLMA_10548_OG_M1_M9_misf_G2 [endoplasmic reticulum]

4958. KLMA_10548_OG_M1_M9_ERNG_FL_NG_Htm1p_Pdi1P complex ER demanosylation
   3 H2O[endoplasmic reticulum] + KLMA_10548_OG_M1_M9_misf_G2 [endoplasmic reticulum] => 3 D-mannose [endoplasmic reticulum] + KLMA_10548_OG_M1_M9_misf_G3 [endoplasmic reticulum]

4959. KLMA 10548 OG M1 M9 cycle accumulation sec acc kar2p complex
   240 H2O[endoplasmic reticulum] + 240 ATP [endoplasmic reticulum] + KLMA_10548_OG_M1_M9_misf2 [endoplasmic reticulum] => 240 H+[endoplasmic reticulum] + 240 phosphate [endoplasmic reticulum] + 240 ADP [endoplasmic reticulum] + KLMA_10548_OG_M1_M9_misfolding_acc [endoplasmic reticulum]

4960. KLMA 10618 ERAD misfold sec Kar2p complex
   4 H2O[endoplasmic reticulum] + 4 ATP [endoplasmic reticulum] + KLMA_10618 [endoplasmic reticulum] => 4 H+[endoplasmic reticulum] + 4 phosphate [endoplasmic reticulum] + 4 ADP [endoplasmic reticulum] + KLMA_10618_misf [endoplasmic reticulum]

4961. KLMA 10618 cycle accumulation sec acc kar2p complex
   40 H2O[endoplasmic reticulum] + 40 ATP [endoplasmic reticulum] + KLMA_10618_misf2 [endoplasmic reticulum] => 40 H+[endoplasmic reticulum] + 40 phosphate [endoplasmic reticulum] + 40 ADP [endoplasmic reticulum] + KLMA_10618_misfolding_acc [endoplasmic reticulum]

4962. KLMA_10618_COPII_TransM_ERGL1B_sec_Sec12p_Sar1p_Sec23p_Sec24p_Bet1p_Bos1p_complex Pre budding complex forming for soluble proteins
   H2O[endoplasmic reticulum] + GTP [endoplasmic reticulum] + KLMA_10618 [endoplasmic reticulum] => H+[endoplasmic reticulum] + GDP [endoplasmic reticulum] + phosphate [endoplasmic reticulum] + KLMA_10618_COP_coated [endoplasmic reticulum]

4963. KLMA_10618_COPII_common_ERGLA_Sec12p_Sar1p_Sec23p_Sec24p_Erv29p COPII formation
   KLMA_10618_COP_coated [endoplasmic reticulum] => KLMA 10618 COP coated [cytoplasm]

4964. KLMA_10618_COPII_common_ERGLA_Ypt1p_Uso1p_bug1p_Bet3p_Bet5p_Trs20p_Trs23p_Trs31p_Trs33p COPII fusion
   H2O [cytoplasm] + GTP [cytoplasm] + KLMA 10618 COP coated [cytoplasm] => H+ [cytoplasm] + phosphate [cytoplasm] + GDP [cytoplasm] + KLMA_10618[Golgi] [Golgi]

4965. KLMA 10751 ERAD misfold sec Kar2p complex
   5 H2O[endoplasmic reticulum] + 5 ATP [endoplasmic reticulum] + KLMA_10751 [endoplasmic reticulum] => 5 H+[endoplasmic reticulum] + 5 phosphate [endoplasmic reticulum] + 5 ADP [endoplasmic reticulum] + KLMA_10751_misf [endoplasmic reticulum]

4966. KLMA 10751 cycle accumulation sec acc kar2p complex
   50 H2O[endoplasmic reticulum] + 50 ATP [endoplasmic reticulum] + KLMA_10751_misf2 [endoplasmic reticulum] => 50 H+[endoplasmic reticulum] + 50 phosphate [endoplasmic reticulum] + 50 ADP [endoplasmic reticulum] + KLMA_10751_misfolding_acc [endoplasmic reticulum]

4967. KLMA_10751_COPII_TransM_ERGL1B_sec_Sec12p_Sar1p_Sec23p_Sec24p_Bet1p_Bos1p_complex Pre budding complex forming for soluble proteins
   H2O[endoplasmic reticulum] + GTP [endoplasmic reticulum] + KLMA_10751 [endoplasmic reticulum] => H+[endoplasmic reticulum] + GDP [endoplasmic reticulum] + phosphate [endoplasmic reticulum] + KLMA_10751_COP_coated [endoplasmic reticulum]

4968. KLMA_10751_COPII_common_ERGLA_Sec12p_Sar1p_Sec23p_Sec24p_Erv29p COPII formation
   KLMA_10751_COP_coated [endoplasmic reticulum] => KLMA 10751 COP coated [cytoplasm]

4969. KLMA_10751_COPII_common_ERGLA_Ypt1p_Uso1p_bug1p_Bet3p_Bet5p_Trs20p_Trs23p_Trs31p_Trs33p COPII fusion
   H2O [cytoplasm] + GTP [cytoplasm] + KLMA 10751 COP coated [cytoplasm] => H+ [cytoplasm] + phosphate [cytoplasm] + GDP [cytoplasm] + KLMA_10751[Golgi] [Golgi]

4970. KLMA 10779 ERAD misfold sec Kar2p complex
   59 H2O[endoplasmic reticulum] + 59 ATP [endoplasmic reticulum] + KLMA_10779 [endoplasmic reticulum] => 59 H+[endoplasmic reticulum] + 59 phosphate [endoplasmic reticulum] + 59 ADP [endoplasmic reticulum] + KLMA_10779_misf [endoplasmic reticulum]

4971. KLMA 10779 cycle accumulation sec acc kar2p complex
   590 H2O[endoplasmic reticulum] + 590 ATP [endoplasmic reticulum] + KLMA_10779_misf2 [endoplasmic reticulum] => 590 H+[endoplasmic reticulum] + 590 phosphate [endoplasmic reticulum] + 590 ADP [endoplasmic reticulum] + KLMA_10779_misfolding_acc [endoplasmic reticulum]

4972. KLMA_10779_s_COPII_normal_ERGL1A_sec_Sec12p_Sar1p_Sec23p_Sec24p_Erv29p_Bet1p_Bos1p_complex Pre budding complex forming for soluble proteins
   H2O[endoplasmic reticulum] + GTP [endoplasmic reticulum] + KLMA_10779 [endoplasmic reticulum] => H+[endoplasmic reticulum] + GDP [endoplasmic reticulum] + phosphate [endoplasmic reticulum] + KLMA_10779_COP_coated [endoplasmic reticulum]

4973. KLMA_10779_COPII_common_ERGLA_Sec12p_Sar1p_Sec23p_Sec24p_Erv29p COPII formation
   KLMA_10779_COP_coated [endoplasmic reticulum] => KLMA 10779 COP coated [cytoplasm]

4974. KLMA_10779_COPII_common_ERGLA_Ypt1p_Uso1p_bug1p_Bet3p_Bet5p_Trs20p_Trs23p_Trs31p_Trs33p COPII fusion
   H2O [cytoplasm] + GTP [cytoplasm] + KLMA 10779 COP coated [cytoplasm] => H+ [cytoplasm] + phosphate [cytoplasm] + GDP [cytoplasm] + KLMA_10779[Golgi] [Golgi]

4975. KLMA 10793 ERAD misfold sec Kar2p complex
   6 H2O[endoplasmic reticulum] + 6 ATP [endoplasmic reticulum] + KLMA_10793 [endoplasmic reticulum] => 6 H+[endoplasmic reticulum] + 6 phosphate [endoplasmic reticulum] + 6 ADP [endoplasmic reticulum] + KLMA_10793_misf [endoplasmic reticulum]

4976. KLMA 10793 cycle accumulation sec acc kar2p complex
   60 H2O[endoplasmic reticulum] + 60 ATP [endoplasmic reticulum] + KLMA_10793_misf2 [endoplasmic reticulum] => 60 H+[endoplasmic reticulum] + 60 phosphate [endoplasmic reticulum] + 60 ADP [endoplasmic reticulum] + KLMA_10793_misfolding_acc [endoplasmic reticulum]

4977. KLMA_10793_COPII_TransM_ERGL1B_sec_Sec12p_Sar1p_Sec23p_Sec24p_Bet1p_Bos1p_complex Pre budding complex forming for soluble proteins
   H2O[endoplasmic reticulum] + GTP [endoplasmic reticulum] + KLMA_10793 [endoplasmic reticulum] => H+[endoplasmic reticulum] + GDP [endoplasmic reticulum] + phosphate [endoplasmic reticulum] + KLMA_10793_COP_coated [endoplasmic reticulum]

4978. KLMA_10793_COPII_common_ERGLA_Sec12p_Sar1p_Sec23p_Sec24p_Erv29p COPII formation
   KLMA_10793_COP_coated [endoplasmic reticulum] => KLMA 10793 COP coated [cytoplasm]

4979. KLMA_10793_COPII_common_ERGLA_Ypt1p_Uso1p_bug1p_Bet3p_Bet5p_Trs20p_Trs23p_Trs31p_Trs33p COPII fusion
   H2O [cytoplasm] + GTP [cytoplasm] + KLMA 10793 COP coated [cytoplasm] => H+ [cytoplasm] + phosphate [cytoplasm] + GDP [cytoplasm] + KLMA_10793[Golgi] [Golgi]

4980. KLMA_20068_OG_M1_ERNG_FLI_NG_Cwh41p_complex ER Glycan trimming I
   3 H2O[endoplasmic reticulum] + KLMA_20068_OG_M1_G3M9 [endoplasmic reticulum] => 3 D-glucose[endoplasmic reticulum] + KLMA_20068_OG_M1_G2M9 [endoplasmic reticulum]

4981. KLMA_20068_OG_M1_ERNG_FLII_NG_Rot2p_complex ER Glycan trimming II
   3 H2O[endoplasmic reticulum] + KLMA_20068_OG_M1_G2M9 [endoplasmic reticulum] => 3 D-glucose[endoplasmic reticulum] + KLMA_20068_OG_M1_G1M9 [endoplasmic reticulum]

4982. KLMA_20068_OG_M1_ERNG_FLIII_NG_Rot2p_complex ER Glycan trimming III
   3 H2O[endoplasmic reticulum] + KLMA_20068_OG_M1_G1M9 [endoplasmic reticulum] => 3 D-glucose[endoplasmic reticulum] + KLMA_20068_OG_M1_M9 [endoplasmic reticulum]

4983. KLMA_20068_OG_M1_ERNG_FLIV_NG_Mns1p_complex ER demanosylation I
   3 H2O[endoplasmic reticulum] + KLMA_20068_OG_M1_M9 [endoplasmic reticulum] => 3 D-mannose [endoplasmic reticulum] + KLMA_20068_OG_M1_M8 [endoplasmic reticulum]

4984. KLMA_20068_OG_M1_M8_COPII_TransM_ERGL1B_sec_Sec12p_Sar1p_Sec23p_Sec24p_Bet1p_Bos1p_complex Pre budding complex forming for soluble proteins
   H2O[endoplasmic reticulum] + GTP [endoplasmic reticulum] + KLMA_20068_OG_M1_M8 [endoplasmic reticulum] => H+[endoplasmic reticulum] + GDP [endoplasmic reticulum] + phosphate [endoplasmic reticulum] + KLMA_20068_OG_M1_M8_COP_coated [endoplasmic reticulum]

4985. KLMA_20068_OG_M1_M8_COPII_common_ERGLA_Sec12p_Sar1p_Sec23p_Sec24p_Erv29p COPII formation
   KLMA_20068_OG_M1_M8_COP_coated [endoplasmic reticulum] => KLMA 20068 OG M1 M8 COP coated [cytoplasm]

4986. KLMA_20068_OG_M1_M8_COPII_common_ERGLA_Ypt1p_Uso1p_bug1p_Bet3p_Bet5p_Trs20p_Trs23p_Trs31p_Trs33p COPII fusion
   H2O [cytoplasm] + GTP [cytoplasm] + KLMA 20068 OG M1 M8 COP coated [cytoplasm] => H+ [cytoplasm] + phosphate [cytoplasm] + GDP [cytoplasm] + KLMA 20068 OG M1 M8[Golgi] [Golgi]

4987. KLMA 20068 OG M1 M9 ERAD misfold sec Kar2p complex
   5 H2O[endoplasmic reticulum] + 5 ATP [endoplasmic reticulum] + KLMA_20068_OG_M1_M9 [endoplasmic reticulum] => 5 H+[endoplasmic reticulum] + 5 phosphate [endoplasmic reticulum] + 5 ADP [endoplasmic reticulum] + KLMA_20068_OG_M1_M9_misf [endoplasmic reticulum]

4988. KLMA_20068_OG_M1_M9_ER demanosylation_s_ERAD3A_sec_Mns1p_complex
   3 H2O[endoplasmic reticulum] + KLMA_20068_OG_M1_M9_misf_G1 [endoplasmic reticulum] => 3 D-mannose [endoplasmic reticulum] + KLMA_20068_OG_M1_M9_misf_G2 [endoplasmic reticulum]

4989. KLMA_20068_OG_M1_M9_ERNG_FL_NG_Htm1p_Pdi1P complex ER demanosylation
   3 H2O[endoplasmic reticulum] + KLMA_20068_OG_M1_M9_misf_G2 [endoplasmic reticulum] => 3 D-mannose [endoplasmic reticulum] + KLMA_20068_OG_M1_M9_misf_G3 [endoplasmic reticulum]

4990. KLMA 20068 OG M1 M9 cycle accumulation sec acc kar2p complex
   50 H2O[endoplasmic reticulum] + 50 ATP [endoplasmic reticulum] + KLMA_20068_OG_M1_M9_misf2 [endoplasmic reticulum] => 50 H+[endoplasmic reticulum] + 50 phosphate [endoplasmic reticulum] + 50 ADP [endoplasmic reticulum] + KLMA_20068_OG_M1_M9_misfolding_acc [endoplasmic reticulum]

4991. KLMA_20353_ERNG_FLI_NG_Cwh41p_complex ER Glycan trimming I
   H2O[endoplasmic reticulum] + KLMA_20353_G3M9 [endoplasmic reticulum] => D-glucose[endoplasmic reticulum] + KLMA_20353_G2M9 [endoplasmic reticulum]

4992. KLMA_20353_ERNG_FLII_NG_Rot2p_complex ER Glycan trimming II
   H2O[endoplasmic reticulum] + KLMA_20353_G2M9 [endoplasmic reticulum] => D-glucose[endoplasmic reticulum] + KLMA_20353_G1M9 [endoplasmic reticulum]

4993. KLMA_20353_ERNG_FLIII_NG_Rot2p_complex ER Glycan trimming III
   H2O[endoplasmic reticulum] + KLMA_20353_G1M9 [endoplasmic reticulum] => D-glucose[endoplasmic reticulum] + KLMA_20353_M9 [endoplasmic reticulum]

4994. KLMA_20353_ERNG_FLIV_NG_Mns1p_complex ER demanosylation I
   H2O[endoplasmic reticulum] + KLMA_20353_M9 [endoplasmic reticulum] => D-mannose [endoplasmic reticulum] + KLMA_20353_M8 [endoplasmic reticulum]

4995. KLMA_20353_M8_s_COPII_normal_ERGL1A_sec_Sec12p_Sar1p_Sec23p_Sec24p_Erv29p_Bet1p_Bos1p_complex Pre budding complex forming for soluble proteins
   H2O[endoplasmic reticulum] + GTP [endoplasmic reticulum] + KLMA_20353_M8 [endoplasmic reticulum] => H+[endoplasmic reticulum] + GDP [endoplasmic reticulum] + phosphate [endoplasmic reticulum] + KLMA_20353_M8_COP_coated [endoplasmic reticulum]

4996. KLMA_20353_M8_COPII_common_ERGLA_Sec12p_Sar1p_Sec23p_Sec24p_Erv29p COPII formation
   KLMA_20353_M8_COP_coated [endoplasmic reticulum] => KLMA 20353 M8 COP coated [cytoplasm]

4997. KLMA_20353_M8_COPII_common_ERGLA_Ypt1p_Uso1p_bug1p_Bet3p_Bet5p_Trs20p_Trs23p_Trs31p_Trs33p COPII fusion
   H2O [cytoplasm] + GTP [cytoplasm] + KLMA 20353 M8 COP coated [cytoplasm] => H+ [cytoplasm] + phosphate [cytoplasm] + GDP [cytoplasm] + KLMA 20353 M8[Golgi] [Golgi]

4998. KLMA 20353 M9 ERAD misfold sec Kar2p complex
   10 H2O[endoplasmic reticulum] + 10 ATP [endoplasmic reticulum] + KLMA_20353_M9 [endoplasmic reticulum] => 10 H+[endoplasmic reticulum] + 10 phosphate [endoplasmic reticulum] + 10 ADP [endoplasmic reticulum] + KLMA_20353_M9_misf [endoplasmic reticulum]

4999. KLMA_50394_GPI_the luminal part of the protein is attached to a GPI anchor via a phosphoethanolaminethe luminal part of the protein is attached to a GPI anchor via a phosphoethanolamine_GPIR_complex
   6-O-2-O-((2-aminoethyl)phosphoryl)-alpha-D-mannosyl-(1-2)-{alpha-D-mannosyl-2-O-((2-aminoethyl)phosphoryl)-(1-2)-alpha-D-mannosyl-(1-6)-2-O-((2-aminoethyl)phosphoryl)-alpha-D-mannosyl-(1-4)-alpha-D-glucosaminyl}-O-acyl-1-phosphatidyl-1D-myo-inositol [endoplasmic reticulum] + KLMA_50394 [endoplasmic reticulum] => H2O[endoplasmic reticulum] + KLMA_50394_GPI_G1 [endoplasmic reticulum]

5000. KLMA_50394_GPI_removes the acyl chain from the inositol_Bst1p
   KLMA_50394_GPI_G1 [endoplasmic reticulum] => palmitate [endoplasmic reticulum membrane] + KLMA_50394_GPI_G2 [endoplasmic reticulum]

5001. KLMA_50394_GPI_removal of the unsaturated acyl chain at the sn-2 position of diacylglycerol to form lyso-GPI_Per1p
   H2O[endoplasmic reticulum] + KLMA_50394_GPI_G2 [endoplasmic reticulum] => oleate [endoplasmic reticulum] + KLMA_50394_GPI_G3 [endoplasmic reticulum]

5002. KLMA_20353_M9_ER demanosylation_s_ERAD3A_sec_Mns1p_complex
   H2O[endoplasmic reticulum] + KLMA_20353_M9_misf_G1 [endoplasmic reticulum] => D-mannose [endoplasmic reticulum] + KLMA_20353_M9_misf_G2 [endoplasmic reticulum]

5003. KLMA_20353_M9_ERNG_FL_NG_Htm1p_Pdi1P complex ER demanosylation
   H2O[endoplasmic reticulum] + KLMA_20353_M9_misf_G2 [endoplasmic reticulum] => D-mannose [endoplasmic reticulum] + KLMA_20353_M9_misf_G3 [endoplasmic reticulum]

5004. KLMA 20353 M9 cycle accumulation sec acc kar2p complex
   100 H2O[endoplasmic reticulum] + 100 ATP [endoplasmic reticulum] + KLMA_20353_M9_misf2 [endoplasmic reticulum] => 100 H+[endoplasmic reticulum] + 100 phosphate [endoplasmic reticulum] + 100 ADP [endoplasmic reticulum] + KLMA_20353_M9_misfolding_acc [endoplasmic reticulum]

5005. KLMA_20382_ERNG_FLI_NG_Cwh41p_complex ER Glycan trimming I
   H2O[endoplasmic reticulum] + KLMA_20382_G3M9 [endoplasmic reticulum] => D-glucose[endoplasmic reticulum] + KLMA_20382_G2M9 [endoplasmic reticulum]

5006. KLMA_20382_ERNG_FLII_NG_Rot2p_complex ER Glycan trimming II
   H2O[endoplasmic reticulum] + KLMA_20382_G2M9 [endoplasmic reticulum] => D-glucose[endoplasmic reticulum] + KLMA_20382_G1M9 [endoplasmic reticulum]

5007. KLMA_20382_ERNG_FLIII_NG_Rot2p_complex ER Glycan trimming III
   H2O[endoplasmic reticulum] + KLMA_20382_G1M9 [endoplasmic reticulum] => D-glucose[endoplasmic reticulum] + KLMA_20382_M9 [endoplasmic reticulum]

5008. KLMA_20382_ERNG_FLIV_NG_Mns1p_complex ER demanosylation I
   H2O[endoplasmic reticulum] + KLMA_20382_M9 [endoplasmic reticulum] => D-mannose [endoplasmic reticulum] + KLMA_20382_M8 [endoplasmic reticulum]

5009. KLMA_20382_M8_COPII_TransM_ERGL1B_sec_Sec12p_Sar1p_Sec23p_Sec24p_Bet1p_Bos1p_complex Pre budding complex forming for soluble proteins
   H2O[endoplasmic reticulum] + GTP [endoplasmic reticulum] + KLMA_20382_M8 [endoplasmic reticulum] => H+[endoplasmic reticulum] + GDP [endoplasmic reticulum] + phosphate [endoplasmic reticulum] + KLMA_20382_M8_COP_coated [endoplasmic reticulum]

5010. KLMA_20382_M8_COPII_common_ERGLA_Sec12p_Sar1p_Sec23p_Sec24p_Erv29p COPII formation
   KLMA_20382_M8_COP_coated [endoplasmic reticulum] => KLMA 20382 M8 COP coated [cytoplasm]

5011. KLMA_20382_M8_COPII_common_ERGLA_Ypt1p_Uso1p_bug1p_Bet3p_Bet5p_Trs20p_Trs23p_Trs31p_Trs33p COPII fusion
   H2O [cytoplasm] + GTP [cytoplasm] + KLMA 20382 M8 COP coated [cytoplasm] => H+ [cytoplasm] + phosphate [cytoplasm] + GDP [cytoplasm] + KLMA 20382 M8[Golgi] [Golgi]

5012. KLMA 20382 M9 ERAD misfold sec Kar2p complex
   7 H2O[endoplasmic reticulum] + 7 ATP [endoplasmic reticulum] + KLMA_20382_M9 [endoplasmic reticulum] => 7 H+[endoplasmic reticulum] + 7 phosphate [endoplasmic reticulum] + 7 ADP [endoplasmic reticulum] + KLMA_20382_M9_misf [endoplasmic reticulum]

5013. KLMA_20382_M9_ER demanosylation_s_ERAD3A_sec_Mns1p_complex
   H2O[endoplasmic reticulum] + KLMA_20382_M9_misf_G1 [endoplasmic reticulum] => D-mannose [endoplasmic reticulum] + KLMA_20382_M9_misf_G2 [endoplasmic reticulum]

5014. KLMA_20382_M9_ERNG_FL_NG_Htm1p_Pdi1P complex ER demanosylation
   H2O[endoplasmic reticulum] + KLMA_20382_M9_misf_G2 [endoplasmic reticulum] => D-mannose [endoplasmic reticulum] + KLMA_20382_M9_misf_G3 [endoplasmic reticulum]

5015. KLMA 20382 M9 cycle accumulation sec acc kar2p complex
   70 H2O[endoplasmic reticulum] + 70 ATP [endoplasmic reticulum] + KLMA_20382_M9_misf2 [endoplasmic reticulum] => 70 H+[endoplasmic reticulum] + 70 phosphate [endoplasmic reticulum] + 70 ADP [endoplasmic reticulum] + KLMA_20382_M9_misfolding_acc [endoplasmic reticulum]

5016. KLMA_20497_ERNG_FLI_NG_Cwh41p_complex ER Glycan trimming I
   2 H2O[endoplasmic reticulum] + KLMA_20497_G3M9 [endoplasmic reticulum] => 2 D-glucose[endoplasmic reticulum] + KLMA_20497_G2M9 [endoplasmic reticulum]

5017. KLMA_20497_ERNG_FLII_NG_Rot2p_complex ER Glycan trimming II
   2 H2O[endoplasmic reticulum] + KLMA_20497_G2M9 [endoplasmic reticulum] => 2 D-glucose[endoplasmic reticulum] + KLMA_20497_G1M9 [endoplasmic reticulum]

5018. KLMA_20497_ERNG_FLIII_NG_Rot2p_complex ER Glycan trimming III
   2 H2O[endoplasmic reticulum] + KLMA_20497_G1M9 [endoplasmic reticulum] => 2 D-glucose[endoplasmic reticulum] + KLMA_20497_M9 [endoplasmic reticulum]

5019. KLMA_20497_ERNG_FLIV_NG_Mns1p_complex ER demanosylation I
   2 H2O[endoplasmic reticulum] + KLMA_20497_M9 [endoplasmic reticulum] => 2 D-mannose [endoplasmic reticulum] + KLMA_20497_M8 [endoplasmic reticulum]

5020. KLMA_20497_M8_COPII_TransM_ERGL1B_sec_Sec12p_Sar1p_Sec23p_Sec24p_Bet1p_Bos1p_complex Pre budding complex forming for soluble proteins
   H2O[endoplasmic reticulum] + GTP [endoplasmic reticulum] + KLMA_20497_M8 [endoplasmic reticulum] => H+[endoplasmic reticulum] + GDP [endoplasmic reticulum] + phosphate [endoplasmic reticulum] + KLMA_20497_M8_COP_coated [endoplasmic reticulum]

5021. KLMA_20497_M8_COPII_common_ERGLA_Sec12p_Sar1p_Sec23p_Sec24p_Erv29p COPII formation
   KLMA_20497_M8_COP_coated [endoplasmic reticulum] => KLMA 20497 M8 COP coated [cytoplasm]

5022. KLMA_20497_M8_COPII_common_ERGLA_Ypt1p_Uso1p_bug1p_Bet3p_Bet5p_Trs20p_Trs23p_Trs31p_Trs33p COPII fusion
   H2O [cytoplasm] + GTP [cytoplasm] + KLMA 20497 M8 COP coated [cytoplasm] => H+ [cytoplasm] + phosphate [cytoplasm] + GDP [cytoplasm] + KLMA 20497 M8[Golgi] [Golgi]

5023. KLMA 20497 M9 ERAD misfold sec Kar2p complex
   10 H2O[endoplasmic reticulum] + 10 ATP [endoplasmic reticulum] + KLMA_20497_M9 [endoplasmic reticulum] => 10 H+[endoplasmic reticulum] + 10 phosphate [endoplasmic reticulum] + 10 ADP [endoplasmic reticulum] + KLMA_20497_M9_misf [endoplasmic reticulum]

5024. KLMA_20497_M9_ER demanosylation_s_ERAD3A_sec_Mns1p_complex
   2 H2O[endoplasmic reticulum] + KLMA_20497_M9_misf_G1 [endoplasmic reticulum] => 2 D-mannose [endoplasmic reticulum] + KLMA_20497_M9_misf_G2 [endoplasmic reticulum]

5025. KLMA_20497_M9_ERNG_FL_NG_Htm1p_Pdi1P complex ER demanosylation
   2 H2O[endoplasmic reticulum] + KLMA_20497_M9_misf_G2 [endoplasmic reticulum] => 2 D-mannose [endoplasmic reticulum] + KLMA_20497_M9_misf_G3 [endoplasmic reticulum]

5026. KLMA 20497 M9 cycle accumulation sec acc kar2p complex
   100 H2O[endoplasmic reticulum] + 100 ATP [endoplasmic reticulum] + KLMA_20497_M9_misf2 [endoplasmic reticulum] => 100 H+[endoplasmic reticulum] + 100 phosphate [endoplasmic reticulum] + 100 ADP [endoplasmic reticulum] + KLMA_20497_M9_misfolding_acc [endoplasmic reticulum]

5027. KLMA_20518_ERNG_FLI_NG_Cwh41p_complex ER Glycan trimming I
   4 H2O[endoplasmic reticulum] + KLMA_20518_G3M9 [endoplasmic reticulum] => 4 D-glucose[endoplasmic reticulum] + KLMA_20518_G2M9 [endoplasmic reticulum]

5028. KLMA_20518_ERNG_FLII_NG_Rot2p_complex ER Glycan trimming II
   4 H2O[endoplasmic reticulum] + KLMA_20518_G2M9 [endoplasmic reticulum] => 4 D-glucose[endoplasmic reticulum] + KLMA_20518_G1M9 [endoplasmic reticulum]

5029. KLMA_20518_ERNG_FLIII_NG_Rot2p_complex ER Glycan trimming III
   4 H2O[endoplasmic reticulum] + KLMA_20518_G1M9 [endoplasmic reticulum] => 4 D-glucose[endoplasmic reticulum] + KLMA_20518_M9 [endoplasmic reticulum]

5030. KLMA_20518_ERNG_FLIV_NG_Mns1p_complex ER demanosylation I
   4 H2O[endoplasmic reticulum] + KLMA_20518_M9 [endoplasmic reticulum] => 4 D-mannose [endoplasmic reticulum] + KLMA_20518_M8 [endoplasmic reticulum]

5031. KLMA_20518_M8_COPII_TransM_ERGL1B_sec_Sec12p_Sar1p_Sec23p_Sec24p_Bet1p_Bos1p_complex Pre budding complex forming for soluble proteins
   H2O[endoplasmic reticulum] + GTP [endoplasmic reticulum] + KLMA_20518_M8 [endoplasmic reticulum] => H+[endoplasmic reticulum] + GDP [endoplasmic reticulum] + phosphate [endoplasmic reticulum] + KLMA_20518_M8_COP_coated [endoplasmic reticulum]

5032. KLMA_20518_M8_COPII_common_ERGLA_Sec12p_Sar1p_Sec23p_Sec24p_Erv29p COPII formation
   KLMA_20518_M8_COP_coated [endoplasmic reticulum] => KLMA 20518 M8 COP coated [cytoplasm]

5033. KLMA_20518_M8_COPII_common_ERGLA_Ypt1p_Uso1p_bug1p_Bet3p_Bet5p_Trs20p_Trs23p_Trs31p_Trs33p COPII fusion
   H2O [cytoplasm] + GTP [cytoplasm] + KLMA 20518 M8 COP coated [cytoplasm] => H+ [cytoplasm] + phosphate [cytoplasm] + GDP [cytoplasm] + KLMA 20518 M8[Golgi] [Golgi]

5034. KLMA 20518 M9 ERAD misfold sec Kar2p complex
   12 H2O[endoplasmic reticulum] + 12 ATP [endoplasmic reticulum] + KLMA_20518_M9 [endoplasmic reticulum] => 12 H+[endoplasmic reticulum] + 12 phosphate [endoplasmic reticulum] + 12 ADP [endoplasmic reticulum] + KLMA_20518_M9_misf [endoplasmic reticulum]

Subsystem: Transport